One subsystem of SRR9220596.asm1 (Gibbons-Lab/2021_microbiome_course_data), a genome-scale metabolic model of an organism or community that the file does not name: 23 reactions and 26 genes.
The model file names no subsystems; reactions are grouped by the subsystem or pathway that their identifiers have in BiGG, VMH, KEGG or MetaCyc, so a group may be only a fragment of its pathway.

1. GABA transport via ABC system  periplasm
   4-Aminobutanoate [periplasm] + ATP [cytosol] + H2O [cytosol] -> 4-Aminobutanoate [cytosol] + ADP [cytosol] + H+ [cytosol] + Phosphate [cytosol]
   Genes: k141_133_12 and k141_183_93 and k141_232_168

2. L Alaninylglutamate  LalaLglu  transport via ABC system  periplasm
   L-alanine-L-glutamate [periplasm] + ATP [cytosol] + H2O [cytosol] -> L-alanine-L-glutamate [cytosol] + ADP [cytosol] + H+ [cytosol] + Phosphate [cytosol]
   Genes: k141_111_10 and k141_111_6 and k141_111_7 and k141_111_8 and k141_111_9

3. L Alaninylhistidine  Ala His  transport via ABC system  periplasm
   L alaninylhistidine [periplasm] + ATP [cytosol] + H2O [cytosol] -> ADP [cytosol] + L alaninylhistidine [cytosol] + H+ [cytosol] + Phosphate [cytosol]
   Genes: k141_111_10 and k141_111_6 and k141_111_7 and k141_111_8 and k141_111_9

4. L Alaninylleucine  Ala Leu  transport via ABC system  periplasm
   L alaninylleucine [periplasm] + ATP [cytosol] + H2O [cytosol] -> ADP [cytosol] + L alaninylleucine [cytosol] + H+ [cytosol] + Phosphate [cytosol]
   Genes: k141_111_10 and k141_111_6 and k141_111_7 and k141_111_8 and k141_111_9

5. L Alaninylthreonine  Ala thr  transport via ABC system  periplasm
   L alaninylthreonine [periplasm] + ATP [cytosol] + H2O [cytosol] -> ADP [cytosol] + L alaninylthreonine [cytosol] + H+ [cytosol] + Phosphate [cytosol]
   Genes: k141_111_10 and k141_111_6 and k141_111_7 and k141_111_8 and k141_111_9

6. L Alaninyltryptophan  Ala Trp  transport via ABC system  periplasm
   L alaninyltryptophan [periplasm] + ATP [cytosol] + H2O [cytosol] -> ADP [cytosol] + L alaninyltryptophan [cytosol] + H+ [cytosol] + Phosphate [cytosol]
   Genes: k141_111_10 and k141_111_6 and k141_111_7 and k141_111_8 and k141_111_9

7. Carnosine transport via ABC system  periplasm
   ATP [cytosol] + L-Carnosine [periplasm] + H2O [cytosol] -> ADP [cytosol] + L-Carnosine [cytosol] + H+ [cytosol] + Phosphate [cytosol]
   Genes: k141_111_10 and k141_111_6 and k141_111_7 and k141_111_8 and k141_111_9

8. D Ornithine transport via ABC system  periplasm
   ATP [cytosol] + H2O [cytosol] + D-Ornithine [periplasm] -> ADP [cytosol] + H+ [cytosol] + D-Ornithine [cytosol] + Phosphate [cytosol]
   Genes: k141_232_163 and k141_90_513 and k141_90_514 and k141_90_515

9. D valine transport via ABC system  periplasm
   ATP [cytosol] + H2O [cytosol] + D Valine [periplasm] -> ADP [cytosol] + H+ [cytosol] + Phosphate [cytosol] + D Valine [cytosol]
   Genes: k141_138_60 and k141_138_65 and k141_138_66 and k141_138_67 and k141_138_68

10. L Glycinylglutamine  Gly Gln  transport via ABC system  periplasm
   ATP [cytosol] + L glycinylglutamine [periplasm] + H2O [cytosol] -> ADP [cytosol] + L glycinylglutamine [cytosol] + H+ [cytosol] + Phosphate [cytosol]
   Genes: k141_111_10 and k141_111_6 and k141_111_7 and k141_111_8 and k141_111_9

11. L Glycinylglutamate  Gly Glu  transport via ABC system  periplasm
   ATP [cytosol] + L glycinylglutamate [periplasm] + H2O [cytosol] -> ADP [cytosol] + L glycinylglutamate [cytosol] + H+ [cytosol] + Phosphate [cytosol]
   Genes: k141_111_10 and k141_111_6 and k141_111_7 and k141_111_8 and k141_111_9

12. L Glycinilglycine  Gly Gly  transport via ABC system  periplasm
   ATP [cytosol] + Glycylglycine [periplasm] + H2O [cytosol] -> ADP [cytosol] + Glycylglycine [cytosol] + H+ [cytosol] + Phosphate [cytosol]
   Genes: k141_111_10 and k141_111_6 and k141_111_7 and k141_111_8 and k141_111_9

13. L Glycinylmethionine  Gly Met  transport via ABC system  periplasm
   ATP [cytosol] + L Glycinylmethionine [periplasm] + H2O [cytosol] -> ADP [cytosol] + L Glycinylmethionine [cytosol] + H+ [cytosol] + Phosphate [cytosol]
   Genes: k141_111_10 and k141_111_6 and k141_111_7 and k141_111_8 and k141_111_9

14. L Glycinilphenylalanin  Gly Phe  transport via ABC system  periplasm
   ATP [cytosol] + Glycylphenylalanine [periplasm] + H2O [cytosol] -> ADP [cytosol] + Glycylphenylalanine [cytosol] + H+ [cytosol] + Phosphate [cytosol]
   Genes: k141_111_10 and k141_111_6 and k141_111_7 and k141_111_8 and k141_111_9

15. L Glycinylserine  Gly Ser  transport via ABC system  periplasm
   ATP [cytosol] + L glycinylserine [periplasm] + H2O [cytosol] -> ADP [cytosol] + L glycinylserine [cytosol] + H+ [cytosol] + Phosphate [cytosol]
   Genes: k141_111_10 and k141_111_6 and k141_111_7 and k141_111_8 and k141_111_9

16. L Histidinylglycine  His Gly  transport via ABC system  periplasm
   ATP [cytosol] + H2O [cytosol] + L histidinylglycine [periplasm] -> ADP [cytosol] + H+ [cytosol] + L histidinylglycine [cytosol] + Phosphate [cytosol]
   Genes: k141_111_10 and k141_111_6 and k141_111_7 and k141_111_8 and k141_111_9

17. L Histidinylhistidine  His His  transport via ABC system  periplasm
   ATP [cytosol] + H2O [cytosol] + L histidinylhistidine [periplasm] -> ADP [cytosol] + H+ [cytosol] + L histidinylhistidine [cytosol] + Phosphate [cytosol]
   Genes: k141_111_10 and k141_111_6 and k141_111_7 and k141_111_8 and k141_111_9

18. L leucylleucine  leuleu  transport via ABC system  periplasm
   ATP [cytosol] + H2O [cytosol] + Leucylleucine [periplasm] -> ADP [cytosol] + H+ [cytosol] + Leucylleucine [cytosol] + Phosphate [cytosol]
   Genes: k141_111_10 and k141_111_6 and k141_111_7 and k141_111_8 and k141_111_9

19. Phenylacetaldehyde transport via ABC system  periplasm
   ATP [cytosol] + H2O [cytosol] + Phenylacetaldehyde [periplasm] -> ADP [cytosol] + H+ [cytosol] + Phenylacetaldehyde [cytosol] + Phosphate [cytosol]
   Genes: k141_232_110

20. Phenyl ethylamine transport via ABC system  periplasm
   ATP [cytosol] + H2O [cytosol] + Phenethylamine [periplasm] -> ADP [cytosol] + H+ [cytosol] + Phenethylamine [cytosol] + Phosphate [cytosol]
   Genes: k141_232_110

21. Siroheme transport via ABC system  periplasm to cytosol
   ATP [cytosol] + H2O [cytosol] + Siroheme [periplasm] -> ADP [cytosol] + H+ [cytosol] + Phosphate [cytosol] + Siroheme [cytosol]
   Genes: k141_0_78 and k141_0_80

22. Urea transport via ABC system (periplasm)
   ATP [cytosol] + H2O [cytosol] + Urea [periplasm] -> ADP [cytosol] + H+ [cytosol] + Phosphate [cytosol] + Urea [cytosol]
   Genes: k141_138_65 and k141_138_67 and k141_138_68
   Rhea 32803, 32804; MetaNetX MNXR105155

23. Pentanesulfonate transport via ABC system  periplasm
   ATP [cytosol] + H2O [cytosol] + Pentanesulfonate [periplasm] -> ADP [cytosol] + H+ [cytosol] + Pentanesulfonate [cytosol] + Phosphate [cytosol]
   Genes: (k141_180_97 and k141_180_98 and k141_180_99) or (k141_232_88 and k141_232_90 and k141_232_91)
   MetaNetX MNXR105297

Subsystem: Transport, ABC system